Model Exported from COBRA Toolbox (JunGeng/Microbiota-D3): Purine metabolism
Organism: an organism or community that the file does not name
42 reactions and 41 genes.
The model file names no subsystems; reactions are grouped by the subsystem or pathway that their identifiers have in BiGG, VMH, KEGG or MetaCyc, so a group may be only a fragment of its pathway.

reaction | equation | compartment | EC | gene rule | PMID
ATP:AMP phosphotransferase | ATP + AMP + H+ => 2 ADP | cytosol | 2.7.4.3 | SMU_2005 | -
ATP phosphohydrolase (protein-secreting) | H2O [cytosol] + ATP [cytosol] + 2 H+ [cytosol] => ADP [cytosol] + Phosphate [cytosol] + 3 H+ [extracellular space] | several | 7.1.2.2 | SMU_1527 and SMU_1528 and SMU_1529 and SMU_1530 and SMU_1531 and SMU_1532 and SMU_1533 and SMU_1534 | -
5-Phosphoribosylamine:pyrophosphate phosphoribosyltransferase | H2O + L-Glutamine + PRPP => PPi + L-Glutamate + H+ + 5-Phosphoribosylamine | cytosol | 2.4.2.14 | SMU_32 | -
5-Phospho-D-ribosylamine:glycine ligase (ADP-forming) | ATP + Glycine + 5-Phosphoribosylamine => ADP + Phosphate + H+ + Glycinamide ribonucleotide | cytosol | 6.3.4.13 | SMU_48 | -
10-Formyltetrahydrofolate:5'-phosphoribosylglycinamide | 10-Formyltetrahydrofolate + Glycinamide ribonucleotide => H+ + Tetrahydrofolate + N-Formyl-GAR | cytosol | 2.1.2.2 | SMU_35 | -
5'-Phosphoribosylformylglycinamide:L-glutamine amido-ligase | H2O + ATP + L-Glutamine + N-Formyl-GAR => ADP + Phosphate + L-Glutamate + H+ + 5-Phosphoribosylformylglycinamidine | cytosol | 6.3.5.3 | SMU_30 | -
2-(Formamido)-N1-(5-phosphoribosyl)acetamidine cyclo-ligase | ATP + 5-Phosphoribosylformylglycinamidine => ADP + Phosphate + H+ + Aminoimidazole ribotide | cytosol | 6.3.3.1 | SMU_34 | -
5-amino-1-(5-phospho-D-ribosyl)imidazole:carbon-dioxide ligase | ATP + H2CO3 + Aminoimidazole ribotide => ADP + Phosphate + H+ + 5-phosphoribosyl-5-carboxyaminoimidazole | cytosol | 6.3.4.18 | SMU_51 | -
5-carboxyamino-1-(5-phospho-D-ribosyl)imidazole carboxymutase | 5-phosphoribosyl-5-carboxyaminoimidazole => 5-Phosphoribosyl-4-carboxy-5-aminoimidazole | cytosol | 5.4.99.18 | SMU_50 | -
1-(5-Phosphoribosyl)-5-amino-4-carboxyimidazole:L-aspartate ligase | ATP + L-Aspartate + 5-Phosphoribosyl-4-carboxy-5-aminoimidazole => ADP + Phosphate + H+ + 5'-Phosphoribosyl-4-(N-succinocarboxamide)-5-aminoimidazole | cytosol | 6.3.2.6 | SMU_29 | -
1-(5'-Phosphoribosyl)-5-amino-4-(N-succinocarboxamide)-imidazole | 5'-Phosphoribosyl-4-(N-succinocarboxamide)-5-aminoimidazole <=> H+ + Fumarate + 5-Aminoimidazole-4-carboxamide ribotide | cytosol | 4.3.2.2 | SMU_59 | -
N6-(1,2-Dicarboxyethyl)AMP AMP-lyase | Adenylosuccinate <=> AMP + Fumarate | cytosol | 4.3.2.2 | SMU_59 | -
10-Formyltetrahydrofolate:5'-phosphoribosyl-5-amino-4- | 10-Formyltetrahydrofolate + 5-Aminoimidazole-4-carboxamide ribotide => Tetrahydrofolate + 5-Formamido-1-(5-phosphoribosyl)imidazole-4-carboxamide | cytosol | 2.1.2.3 | SMU_37 | -
IMP 1,2-hydrolase (decyclizing) | 5-Formamido-1-(5-phosphoribosyl)imidazole-4-carboxamide <=> H2O + IMP | cytosol | 3.5.4.10 | SMU_37 | -
IMP:NAD+ oxidoreductase | H2O + NAD + IMP <=> NADH + H+ + XMP | cytosol | 1.1.1.205 | SMU_2157 | -
Xanthosine-5'-phosphate:L-glutamine amido-ligase (AMP-forming) | H2O + ATP + L-Glutamine + XMP => PPi + AMP + L-Glutamate + 3 H+ + GMP | cytosol | 6.3.5.2 | SMU_1066 or SMU_1228c | -
ATP:(d)GMP phosphotransferase | ATP + H+ + GMP => ADP + GDP | cytosol | 2.7.4.8 | SMU_478 | -
Guanosine 5'-monophosphate phosphohydrolase | H2O + GMP => Phosphate + Guanosine | cytosol | 3.1.3.5 | SMU_1213c | -
guanosine:orthophosphate ribosyltransferase | Phosphate + Guanosine <=> Guanine + Ribose 1-phosphate | cytosol | 2.4.2.1 | SMU_1227 or SMU_1229 or SMU_2126c | -
GMP:pyrophosphate phosphoribosyltransferase | PRPP + Guanine => PPi + H+ + GMP | cytosol | 2.4.2.8 | SMU_14 | -
Deoxyguanosine:orthophosphate ribosyltransferase | Phosphate + Deoxyguanosine <=> Guanine + deoxyribose-1-phosphate | cytosol | 2.4.2.1 | SMU_1227 or SMU_1229 or SMU_2126c | -
Deoxyadenosine:orthophosphate ribosyltransferase | Phosphate + Deoxyadenosine <=> Adenine + deoxyribose-1-phosphate | cytosol | 2.4.2.1 | SMU_1227 or SMU_1229 or SMU_2126c | -
AMP:pyrophosphate phosphoribosyltransferase | PRPP + Adenine => PPi + AMP + H+ | cytosol | 2.4.2.7 | SMU_1467 | -
Adenosine:orthophosphate ribosyltransferase | Adenine + Ribose 1-phosphate <=> Phosphate + Adenosine | cytosol | 2.4.2.1 | SMU_1227 or SMU_1229 or SMU_2126c | -
Adenosine aminohydrolase | H2O + H+ + Adenosine => Ammonium + Inosine | cytosol | 3.5.4.4 | SMU_1295 | -
inosine:orthophosphate ribosyltransferase | Phosphate + Inosine <=> Hypoxanthine + Ribose 1-phosphate | cytosol | 2.4.2.1 | SMU_1227 or SMU_1229 or SMU_2126c | -
IMP:pyrophosphate phosphoribosyltransferase | PRPP + Hypoxanthine => PPi + H+ + IMP | cytosol | 2.4.2.8 | SMU_14 | -
IMP:L-aspartate ligase (GDP-forming) | GTP + L-Aspartate + IMP => Phosphate + GDP + 2 H+ + Adenylosuccinate | cytosol | 6.3.4.4 | SMU_268 | -
Inosine 5'-monophosphate phosphohydrolase | H2O + IMP => Phosphate + Inosine | cytosol | 3.1.3.5 | SMU_1213c | -
Deoxyinosine:orthophosphate ribosyltransferase | Phosphate + Deoxyinosine <=> Hypoxanthine + deoxyribose-1-phosphate | cytosol | 2.4.2.1 | SMU_1227 or SMU_1229 or SMU_2126c | -
Deoxyadenosine aminohydrolase | H2O + H+ + Deoxyadenosine => Ammonium + Deoxyinosine | cytosol | 3.5.4.4 | SMU_1295 | -
XTP pyrophosphohydrolase | H2O + XTP => PPi + 2 H+ + XMP | cytosol | 3.6.1.66 | SMU_1717c | -
Ribonucleotide reductase: ADP | ADP + Reduced thioredoxin => H2O + dADP + Oxidized thioredoxin | cytosol | 1.17.4.1 | SMU_667 and SMU_668c | -
dATP:pyruvate O2-phosphotransferase | Phosphoenolpyruvate + H+ + dADP => Pyruvate + dATP | cytosol | 2.7.1.40 | SMU_1190 | -
Ribonucleotide reductase: GDP | GDP + Reduced thioredoxin => H2O + Oxidized thioredoxin + dGDP | cytosol | 1.17.4.1 | SMU_667 and SMU_668c | -
dATP:pyruvate O2-phosphotransferase | Phosphoenolpyruvate + H+ + dGDP => Pyruvate + dGTP | cytosol | 2.7.1.40 | SMU_1190 | -
GTP:pyruvate O2-phosphotransferase | GDP + Phosphoenolpyruvate + H+ => Pyruvate + GTP | cytosol | 2.7.1.40 | SMU_1190 | -
Adenosine 5'-monophosphate phosphohydrolase | H2O + AMP => Phosphate + Adenosine | cytosol | 3.1.3.5 | SMU_1213c | -
ATP:carbamate phosphotransferase | ATP + CO2 + Ammonium => ADP + 2 H+ + Carbamoylphosphate | cytosol | 2.7.2.2 | SMU_265 | -
ATP:sulfate adenylyltransferase | ATP + Sulfate <=> PPi + Adenylyl sulfate (APS) | cytosol | 2.7.7.4 | SMU_Gap6 | -
ATP:adenylylsulfate 3'-phosphotransferase | ATP + Adenylyl sulfate (APS) => ADP + 3-phosphoadenylyl sulfate + H+ | cytosol | 2.7.1.25 | SMU_Gap7 | -
ATP:GTP 3'-pyrophosphotransferase | ATP + GTP => AMP + 2 H+ + Guanosine 3'-diphosphate 5'-triphosphate | cytosol | 2.7.6.5 | SMU_1046c or SMU_2044 or SMU_926 | -